Reactions with no subsystem in Bacillus cereus (strain ATCC 14579 / DSM 31) (part 2 of 7)
Subsystem of Path2Models BMID000000140291, a genome-scale metabolic model of Bacillus cereus (strain ATCC 14579 / DSM 31). It holds 801 reactions and 821 genes.

- an oxidized electron-transfer flavoprotein + 2-methylbutanoyl-CoA <=> a reduced electron-transfer flavoprotein + 2-methylbut-2-enoyl-CoA in the intracellular. MNXR36760_i (EC 1.3.8.5), no gene assigned.
- H2O + 2-methylbut-2-enoyl-CoA <=> 2-methyl-3-hydroxybutyryl-CoA in the intracellular. MNXR64201_i (EC 4.2.1.17), encoded by MetaCyc_GJEU_898_MONOMER or MetaCyc_GJEU_2292_MONOMER or MetaCyc_GJEU_2487_MONOMER or MetaCyc_GJEU_4520_MONOMER or MetaCyc_GJEU_4998_MONOMER.
- H(+) + NADH(2-) + 2-methylacetoacetyl-CoA(4-) <=> 2-methyl-3-hydroxybutyryl-CoA + NAD(+) in the intracellular. MNXR61443_i (EC 1.1.1.178), no gene assigned.
- H2O + fluoroacetaldehyde + NAD(+) <=> 2 H(+) + NADH(2-) + fluoroacetate in the intracellular. fluoroacetaldehyde:NAD+ oxidoreductase (EC 1.2.1.69), no gene assigned. KEGG R07156.
- NADH(2-) + H2O <=> (6S)-6beta-hydroxy-1,4,5,6-tetrahydronicotinamide adenine dinucleotide in the intracellular. MNXR22348_i, no gene assigned.
- NADH(2-) + H2O <=> (6R)-6beta-hydroxy-1,4,5,6-tetrahydronicotinamide adenine dinucleotide in the intracellular. MNXR22349_i, no gene assigned.
- CoA + 2-oxoglutarate + NAD(+) <=> NADH(2-) + CO(2) + succinyl-CoA in the intracellular. MNXR61625_i, encoded by MetaCyc_GJEU_1252_MONOMER.
- ADP + phosphate + succinyl-CoA <=> CoA + succinate(2-) + ATP in the intracellular. MNXR64187_i (EC 6.2.1.5), encoded by MetaCyc_GJEU_3829_MONOMER or MetaCyc_GJEU_3830_MONOMER.
- H(+) + succinate(2-) + cystathionine <=> L-cysteine zwitterion + O-succinyl-L-homoserinate(1-) in the intracellular. R02508 (EC 2.5.1.48), encoded by BC4253. KEGG R02508.
- H(+) + thioredoxin + trioxidosulfanidosulfate(1-) + O-acetyl-L-serine zwitterion <=> thioredoxin disulfide + acetate + L-cysteine zwitterion + HSO(3)(-) in the intracellular. O3-acetyl-L-serine:thiosulfate 2-amino-2-carboxyethyltransferase (reducing, L-cysteine-forming) (EC 2.5.1.47, 2.5.1.49, 4.2.99.8), encoded by BC0075 or BC1763 or BC4367 or BC5406. KEGG R04859.
- citrate <=> acetate + oxaloacetate in the intracellular. citrate oxaloacetate-lyase (forming acetate from the pro-S carboxymethyl group of citrate) (EC 4.1.3.6), encoded by BC2285 or BC4594. KEGG R00362.
- H2O + acetyl ester <=> H(+) + acetate + a primary alcohol in the intracellular. Acetic-ester acetylhydrolase (EC 3.1.1.6), encoded by MetaCyc_GJEU_1226_MONOMER. KEGG R00628.
- a primary alcohol + phosphate <=> phosphate monoester (0) + H2O in the intracellular. phosphate-monoester phosphohydrolase (EC 3.1.3.1, 3.1.3.2), encoded by MetaCyc_GJEU_460_MONOMER or MetaCyc_GJEU_830_MONOMER or MetaCyc_GJEU_1135_MONOMER or MetaCyc_GJEU_2033_MONOMER or MetaCyc_GJEU_4821_MONOMER or MetaCyc_GJEU_5019_MONOMER or MetaCyc_GJEU_5034_MONOMER or MetaCyc_GJEU_2985_MONOMER or MetaCyc_GJEU_4339_MONOMER or MetaCyc_GJEU_4507_MONOMER. KEGG R00626.
- H2O + glycerol 1-phosphodiester <=> H(+) + sn-glycerol 3-phosphate(2-) + a primary alcohol in the intracellular. Glycerophosphodiester glycerophosphohydrolase (EC 3.1.4.46), encoded by MetaCyc_GJEU_593_MONOMER or MetaCyc_GJEU_2676_MONOMER or MetaCyc_GJEU_3491_MONOMER or MetaCyc_GJEU_4163_MONOMER or MetaCyc_GJEU_5366_MONOMER. KEGG R00857.
- thioredoxin + alkyl hydroperoxide <=> thioredoxin disulfide + H2O + a primary alcohol in the intracellular. MNXR63926_i (EC 1.11.1.15), encoded by MetaCyc_GJEU_519_MONOMER or MetaCyc_GJEU_4635_MONOMER.
- H(+) + fatty acid anion + a primary alcohol <=> carboxylic ester + H2O in the intracellular. Carboxylic-ester hydrolase (EC 3.1.1.1), encoded by MetaCyc_GJEU_971_MONOMER or MetaCyc_GJEU_1813_MONOMER or MetaCyc_GJEU_2742_MONOMER or MetaCyc_GJEU_3409_MONOMER or MetaCyc_GJEU_3638_MONOMER or MetaCyc_GJEU_5123_MONOMER. KEGG R00630.
- H2O + NAD(+) + a primary alcohol <=> H(+) + NADH(2-) + alkyl hydroperoxide in the intracellular. MNXR62107_i (EC 1.8.1.-), encoded by MetaCyc_GJEU_378_MONOMER or MetaCyc_GJEU_379_MONOMER.
- H(+) + NADH(2-) + acetoacetyl-CoA <=> (S)-3-hydroxybutanoyl-CoA(4-) + NAD(+) in the intracellular. MNXR62429_i (EC 1.1.1.35), encoded by MetaCyc_GJEU_5335_MONOMER.
- H(+) + NADPH + acetoacetyl-CoA <=> (S)-3-hydroxybutanoyl-CoA(4-) + NADP(+) in the intracellular. MNXR61626_i (EC 1.1.1.157), encoded by MetaCyc_GJEU_5335_MONOMER.
- H(+) + NADPH + acetoacetyl-CoA <=> (R)-3-hydroxybutanoyl-CoA(4-) + NADP(+) in the intracellular. MNXR63284_i (EC 1.1.1.36), encoded by MetaCyc_GJEU_1317_MONOMER.
- H(+) + 3-oxo-fatty acyl-CoA(4-) + NADPH <=> NADP(+) + a (3R)-3-hydroxyacyl-CoA in the intracellular. MNXR62894_i (EC 1.1.1.36), encoded by MetaCyc_GJEU_1317_MONOMER.
- a cis-2-enoyl-CoA + H2O <=> a (3R)-3-hydroxyacyl-CoA in the intracellular. MNXR22956_i (EC 4.2.1.17), encoded by MetaCyc_GJEU_898_MONOMER or MetaCyc_GJEU_2292_MONOMER or MetaCyc_GJEU_2487_MONOMER or MetaCyc_GJEU_4520_MONOMER or MetaCyc_GJEU_4998_MONOMER.
- H2O + a trans-2-enoyl-CoA <=> a (3R)-3-hydroxyacyl-CoA in the intracellular. MNXR22911_i (EC 4.2.1.119), encoded by MetaCyc_GJEU_4353_MONOMER or MetaCyc_GJEU_4587_MONOMER.
- H(+) + an oxidized hemoprotein + NADPH <=> a reduced hemoprotein + NADP(+) in the intracellular. MNXR20581_i (EC 1.6.2.4), encoded by MetaCyc_GJEU_3209_MONOMER.
- H(+) + β-ketovaleryl-CoA + NADPH <=> (R)-3-hydroxyvaleryl-CoA + NADP(+) in the intracellular. MNXR62624_i (EC 1.1.1.36), no gene assigned.
- 2 H(+) + NADPH + (S)-malate <=> D,L-malic semialdehyde + H2O + NADP(+) in the intracellular. MNXR63288_i (EC 1.2.1.5), encoded by MetaCyc_GJEU_1285_MONOMER.
- H(+) + a 3-oxo-cis-Δ9-hexadecenoyl-[acp] + NADPH <=> a 3R-hydroxy cis Δ9-hexadecenoyl-[acp] + NADP(+) in the intracellular. MNXR20969_i (EC 1.1.1.100), encoded by MetaCyc_GJEU_197_MONOMER or MetaCyc_GJEU_1062_MONOMER or MetaCyc_GJEU_1958_MONOMER or MetaCyc_GJEU_3325_MONOMER or MetaCyc_GJEU_3552_MONOMER or MetaCyc_GJEU_3781_MONOMER or MetaCyc_GJEU_3845_MONOMER or MetaCyc_GJEU_4013_MONOMER or MetaCyc_GJEU_4620_MONOMER.
- a 3R-hydroxy cis Δ9-hexadecenoyl-[acp] <=> a trans-Δ3-cis-Δ9-hexadecenoyl-[acp] + H2O in the intracellular. MNXR20970_i (EC 4.2.1.59), no gene assigned.
- H(+) + a trans-Δ3-cis-Δ9-hexadecenoyl-[acp] + NADPH <=> NADP(+) + a palmitoleoyl-[acp] in the intracellular. MNXR20971_i (EC 1.3.1.10), encoded by MetaCyc_GJEU_1216_MONOMER.
- H(+) + NADPH + 3-oxo-docosapentaenoyl-CoA <=> NADP(+) + 3-hydroxy-docosapentaenoyl-CoA in the intracellular. MNXR62989_i (EC 1.1.1.100), encoded by MetaCyc_GJEU_197_MONOMER or MetaCyc_GJEU_1062_MONOMER or MetaCyc_GJEU_1958_MONOMER or MetaCyc_GJEU_3325_MONOMER or MetaCyc_GJEU_3552_MONOMER or MetaCyc_GJEU_3781_MONOMER or MetaCyc_GJEU_3845_MONOMER or MetaCyc_GJEU_4013_MONOMER or MetaCyc_GJEU_4620_MONOMER.
- H2O + aldehyde + NADP(+) <=> 2 H(+) + NADPH + fatty acid anion in the intracellular. aldehyde:NADP+ oxidoreductase (EC 1.2.1.4, 1.2.1.5), encoded by MetaCyc_GJEU_1285_MONOMER. KEGG R00634.
- H2O + an N-acylated aliphatic-L-amino acid <=> fatty acid anion + an aliphatic L-amino acid in the intracellular. MNXR61872_i (EC 3.5.1.14), encoded by MetaCyc_GJEU_702_MONOMER or MetaCyc_GJEU_1374_MONOMER or MetaCyc_GJEU_3174_MONOMER or MetaCyc_GJEU_3660_MONOMER.
- H2O + N-acyl-sphingosylphosphocholine <=> sphingosylphosphocholine(1+) + fatty acid anion in the intracellular. MNXR26789_i (EC 3.5.1.109), no gene assigned.
- H2O + acyl-CoA <=> H(+) + CoA + fatty acid anion in the intracellular. Acyl-CoA hydrolase (EC 3.1.2.18, 3.1.2.19, 3.1.2.20), encoded by MetaCyc_GJEU_2038_MONOMER or MetaCyc_GJEU_5418_MONOMER. KEGG R00383.
- H2O + monocarboxylic acid amide <=> H(+) + NH4(+) + fatty acid anion in the intracellular. Monocarboxylic acid amide amidohydrolase (EC 3.5.1.4), encoded by MetaCyc_GJEU_1579_MONOMER or MetaCyc_GJEU_2054_MONOMER or MetaCyc_GJEU_2537_MONOMER. KEGG R03909.
- H2O + fatty aldehyde + NAD(+) <=> H(+) + NADH(2-) + fatty acid anion in the intracellular. MNXR63220_i (EC 1.2.1.3), encoded by MetaCyc_GJEU_2831_MONOMER or MetaCyc_GJEU_3551_MONOMER.
- H2O + 1,2-diacyl-sn-glycerol <=> H(+) + 2-acylglycerol + fatty acid anion in the intracellular. 1,2-Diacyl-sn-glycerol acylhydrolase (EC 3.1.1.-, 3.1.1.3), no gene assigned. KEGG R02688.
- 2-acylglycerol <=> a monoacylglycerol in the intracellular. MNXR63184_i, no gene assigned.
- H(+) + fatty acid anion + phosphate <=> acyl monophosphate + H2O in the intracellular. Acyl phosphate phosphohydrolase (EC 3.6.1.7), encoded by MetaCyc_GJEU_2595_MONOMER. KEGG R00539.
- 2 H(+) + NADH(2-) + urate <=> 9H-xanthine + H2O + NAD(+) in the intracellular. MNXR26379_i (EC 1.17.1.4), encoded by MetaCyc_GJEU_3162_MONOMER or MetaCyc_GJEU_3163_MONOMER or MetaCyc_GJEU_3164_MONOMER or MetaCyc_GJEU_3165_MONOMER or MetaCyc_GJEU_3166_MONOMER.
- H2O + 2 NAD(+) + UDP-N-acetyl-alpha-D-mannosamine <=> 3 H(+) + 2 NADH(2-) + UDP-N-acetyl-beta-D-mannosaminouronate in the intracellular. MNXR64215_i (EC 1.1.1.-), encoded by MetaCyc_GJEU_489_MONOMER.
- H(+) + NADH(2-) + 3-dehydrocholate <=> isocholate + NAD(+) in the intracellular. MNXR21503_i, no gene assigned.
- DNA + NAD(+) + (deoxynucleotides)(m) <=> AMP + beta-nicotinamide D-ribonucleotide + (deoxynucleotides)(m) in the intracellular. MNXR61938_i (EC 6.5.1.2), encoded by MetaCyc_GJEU_343_MONOMER.
- H(+) + NADH(2-) + 3-dehydrocholate <=> cholate + NAD(+) in the intracellular. MNXR21502_i (EC 1.1.1.-), no gene assigned.
- H(+) + 3alpha,7alpha-dihydroxy-12-oxo-5beta-cholanate + NADPH <=> cholate + NADP(+) in the intracellular. 3alpha,7alpha,12alpha-trihydroxy-5beta-cholanate:NADP+ 12-oxidoreductase (EC 1.1.1.176), no gene assigned. KEGG R02793.
- H(+) + NADH(2-) + 3alpha,12alpha-dihydroxy-7-oxo-5beta-cholanate <=> cholate + NAD(+) in the intracellular. 3alpha,7alpha,12alpha-Trihydroxy-5beta-cholanate:NAD+ 7-oxidoreductase (EC 1.1.1.159), encoded by MetaCyc_GJEU_3552_MONOMER. KEGG R02792.
- H(+) + NADH(2-) + lipoamide <=> (R)-dihydrolipoamide + NAD(+) in the intracellular. Dihydrolipoamide:NAD+ oxidoreductase (EC 1.8.1.4), encoded by MetaCyc_GJEU_2775_MONOMER or MetaCyc_GJEU_3966_MONOMER or MetaCyc_GJEU_4156_MONOMER. KEGG R01698.
- (R)-dihydrolipoamide + acetyl-CoA(4-) <=> CoA + S-acetyldihydrolipoamide in the intracellular. MNXR55828_i (EC 2.3.1.12), encoded by MetaCyc_GJEU_3967_MONOMER.
- H(+) + NADH(2-) + an [apo BCAA dehydrogenase E2 protein] N6-lipoyl-L-lysine <=> an [apo BCAA dehydrogenase E2 protein] N6-dihydrolipoyl-L-lysine + NAD(+) in the intracellular. MNXR22918_i (EC 1.8.1.4), encoded by MetaCyc_GJEU_2775_MONOMER or MetaCyc_GJEU_3966_MONOMER or MetaCyc_GJEU_4156_MONOMER.
- isobutyryl-CoA + an [apo BCAA dehydrogenase E2 protein] N6-dihydrolipoyl-L-lysine <=> an [apo BCAA dehydrogenase E2 protein] N6-S-[2-methylpropanoyl]dihydrolipoyl-L-lysine + CoA in the intracellular. MNXR19382_i (EC 2.3.1.168), no gene assigned.
- H(+) + 3-methyl-2-oxobutanoate + an [apo BCAA dehydrogenase E2 protein] N6-lipoyl-L-lysine <=> an [apo BCAA dehydrogenase E2 protein] N6-S-[2-methylpropanoyl]dihydrolipoyl-L-lysine + CO(2) in the intracellular. MNXR61463_i (EC 1.2.4.4), encoded by MetaCyc_GJEU_4154_MONOMER or MetaCyc_GJEU_4155_MONOMER.
- H(+) + 1,4-dihydroxy-2-naphthoate + all-trans-Octaprenyl diphosphate <=> diphosphate(3-) + CO(2) + 2-demethylmenaquinol-8 in the intracellular. MNXR55224_i (EC 2.5.1.74), encoded by MetaCyc_GJEU_3147_MONOMER or MetaCyc_GJEU_4850_MONOMER.
- H(+) + S-adenosyl-L-homocysteine + menaquinol-8 <=> S-adenosyl-L-methionine + 2-demethylmenaquinol-8 in the intracellular. MNXR710_i (EC 2.1.1.163), encoded by MetaCyc_GJEU_622_MONOMER or MetaCyc_GJEU_1513_MONOMER or MetaCyc_GJEU_2802_MONOMER or MetaCyc_GJEU_3345_MONOMER.
- S-adenosyl-L-methionine + peptidyl-glutamate <=> a protein-L-glutamate--O5-methyl-ester + S-adenosyl-L-homocysteine in the intracellular. MNXR61903_i (EC 2.1.1.80), encoded by MetaCyc_GJEU_1007_MONOMER or MetaCyc_GJEU_1632_MONOMER.
- S-adenosyl-L-homocysteine + N7-methylguanine46 in tRNA <=> guanine46 in tRNA + S-adenosyl-L-methionine in the intracellular. MNXR24845_i (EC 2.1.1.33), encoded by MetaCyc_GJEU_4692_MONOMER.
- H(+) + S-adenosyl-L-homocysteine + 5'-deoxyadenosine + L-methionine zwitterion + an unsulfurated sulfur acceptor + 2-methylthio-N-6-isopentyl adenosine-37 tRNA <=> 2 S-adenosyl-L-methionine + N-6-isopentyl adenosine-37 tRNA + S-sulfanyl-[acceptor] in the intracellular. MNXR49860_i (EC 2.8.1.-), encoded by MetaCyc_GJEU_3768_MONOMER.
- H(+) + biotin + 2 5'-deoxyadenosine + 2 L-methionine zwitterion + an unsulfurated sulfur acceptor <=> dethiobiotin(1-) + 2 S-adenosyl-L-methionine + S-sulfanyl-[acceptor] in the intracellular. MNXR49040_i (EC 2.8.1.6), encoded by MetaCyc_GJEU_4110_MONOMER.
- an L-cysteine desulfurase + S-sulfanyl-[acceptor] <=> an [L-cysteine desulfurase]-S-sulfanyl-L-cysteine + a sulfur acceptor in the intracellular. MNXR49618_i, encoded by MetaCyc_GJEU_4420_MONOMER.
- AMP + an L-cysteine desulfurase + a thiocarboxy-adenylated-[ThiS-Protein] <=> an [L-cysteine desulfurase]-S-sulfanyl-L-cysteine + a carboxy-adenylated-[ThiS sulfur-carrier protein] in the intracellular. MNXR22265_i, no gene assigned.
- L-cysteine zwitterion + an L-cysteine desulfurase <=> L-alanine zwitterion + an [L-cysteine desulfurase]-S-sulfanyl-L-cysteine in the intracellular. MNXR24160_i (EC 2.8.1.7), encoded by MetaCyc_GJEU_4420_MONOMER.
- H(+) + L-cysteine zwitterion + a sulfur acceptor <=> L-alanine zwitterion + S-sulfanyl-[acceptor] in the intracellular. MNXR62633_i (EC 2.8.1.7), encoded by MetaCyc_GJEU_4420_MONOMER.
- L-cysteine zwitterion + a [ThiI sulfur-carrier protein]-L-cysteine <=> a [ThiI sulfur-carrier protein]-S-sulfanylcysteine + L-alanine zwitterion in the intracellular. MNXR49832_i (EC 2.8.1.7), encoded by MetaCyc_GJEU_4420_MONOMER.
- a ThiI sulfur-carrier protein + AMP + a thiocarboxy-adenylated-[ThiS-Protein] <=> a [ThiI sulfur-carrier protein]-S-sulfanylcysteine + a carboxy-adenylated-[ThiS sulfur-carrier protein] in the intracellular. MNXR24016_i, no gene assigned.
- S-adenosyl-L-homocysteine + a methylated methyl acceptor <=> S-adenosyl-L-methionine + a demethylated methyl acceptor in the intracellular. MNXR49698_i (EC 2.1.1.-), no gene assigned.
- 3 H(+) + 5'-deoxyadenosine + formate + L-methionine zwitterion + 4-amino-2-methyl-5-phosphonatomethylpyrimidine(2-) + carbon monoxide <=> S-adenosyl-L-methionine + 5-amino-1-(5-phosphonato-D-ribosyl)imidazol-3-ium in the intracellular. MNXR57577_i (EC 4.1.99.17), encoded by MetaCyc_GJEU_5219_MONOMER.
- H(+) + DNA-6-Methyl-Amino-Purines + S-adenosyl-L-homocysteine <=> DNA-Adenines + S-adenosyl-L-methionine in the intracellular. R02961 (EC 2.1.1.72), encoded by MetaCyc_GJEU_4634_MONOMER. KEGG R02961.
- 5'-deoxy-5'-fluoroadenosine + L-methionine zwitterion <=> S-adenosyl-L-methionine + fluoride in the intracellular. S-adenosyl-L-methionine:fluoride adenosyltransferase (EC 2.5.1.63), no gene assigned. KEGG R09637.
- H(+) + S-adenosyl-L-homocysteine + a [protein]-N5-methyl-L-glutamine <=> S-adenosyl-L-methionine + a [protein]-L-glutamine in the intracellular. MNXR24116_i, encoded by MetaCyc_GJEU_5320_MONOMER.
- an alkylamine + a [protein]-L-glutamine <=> NH4(+) + a protein-N5-alkylglutamine in the intracellular. MNXR61515_i (EC 2.3.2.13), encoded by MetaCyc_GJEU_3959_MONOMER.
- 2 H(+) + H2O + dioxygen + 4-Imidazolone-5-propanoate <=> NH4(+) + formate + 4-oxoglutaramate in the intracellular. MNXR63351_i, no gene assigned.
- H2O + formyl-isoglutamine <=> formate + L-isoglutamine in the intracellular. MNXR22864_i, no gene assigned.
- H2O + formyl-L-methionyl peptide <=> H(+) + formate + methionyl peptide in the intracellular. Formyl-L-methionyl peptide amidohydrolase (EC 3.5.1.88), encoded by MetaCyc_GJEU_3861_MONOMER or MetaCyc_GJEU_3970_MONOMER. KEGG R05635.
- H(+) + N(2)-formyl-N(1)-(5-phospho-D-ribosyl)glycinamide(2-) + ADP + phosphate <=> ATP + formate + N(1)-(5-phospho-D-ribosyl)glycinamide(1-) in the intracellular. glycinamide ribonucleotide transformylase (EC 2.1.2.-), encoded by MetaCyc_GJEU_326_MONOMER. KEGG R06974.
- H2O + GTP <=> H(+) + formate + 7,8-dihydroneopterin 3'-triphosphate(4-) in the intracellular. GTP 7,8-8,9-dihydrolase (EC 3.5.4.16), encoded by MetaCyc_GJEU_1344_MONOMER or MetaCyc_GJEU_1511_MONOMER. KEGG R00424.
- H2O + N-formylkynurenine <=> 3 H(+) + L-kynurenine zwitterion + formate in the intracellular. MNXR37029_i (EC 3.5.1.9), encoded by MetaCyc_GJEU_2757_MONOMER.
- ADP + an N10-formyl-tetrahydrofolate + phosphate <=> a tetrahydrofolate-glutamate + ATP + formate in the intracellular. MNXR22734_i (EC 6.3.4.3), encoded by MetaCyc_GJEU_2101_MONOMER.
- a tetrahydrofolate-glutamate + ATP + L-glutamate <=> a tetrahydrofolate-glutamate + ADP + phosphate in the intracellular. MNXR37108_i (EC 6.3.2.17), encoded by MetaCyc_GJEU_4460_MONOMER.
- H(+) + thioredoxin + glycine + phosphate <=> thioredoxin disulfide + NH4(+) + H2O + acetyl phosphate(2-) in the intracellular. acetyl-phosphate ammonia:thioredoxin disulfide oxidoreductase(glycine-forming) (EC 1.21.4.2), no gene assigned. KEGG R07226.
- pyrazinecarboxamide + H2O <=> pyrazine-2-carboxylate + NH4(+) in the intracellular. MNXR57681_i (EC 3.5.1.-, 3.5.1.19), encoded by MetaCyc_GJEU_22_MONOMER or MetaCyc_GJEU_2213_MONOMER.
- H2O + 4-aminoimidazole <=> 2 H(+) + NH4(+) + 4-imidazolone in the intracellular. MNXR37249_i (EC 3.5.4.8), no gene assigned.
- H(+) + H2O + 4-imidazolone <=> N-formimidoylglycine zwitterion in the intracellular. MNXR37275_i (EC 3.5.2.-), no gene assigned.
- alpha-aminobutyric acid + H2O <=> 2-oxobutanoate + NH4(+) + 2 H(+) in the intracellular. RXN-14033, encoded by MetaCyc_GJEU_4388_MONOMER or MetaCyc_GJEU_4644_MONOMER or MetaCyc_GJEU_4975_MONOMER or MetaCyc_GJEU_4650_MONOMER.
- H(+) + 2-oxobutanoate + NADPH <=> 2-hydroxybutyrate + NADP(+) in the intracellular. MNXR63181_i (EC 1.1.1.272), no gene assigned.
- H(+) + NADPH + a 3-oxo-docosapentaenoyl [acp] <=> NADP(+) + 3R-hydroxy-docosapentaenoyl [acp] in the intracellular. MNXR62742_i (EC 1.1.1.100), encoded by MetaCyc_GJEU_197_MONOMER or MetaCyc_GJEU_890_MONOMER or MetaCyc_GJEU_1062_MONOMER or MetaCyc_GJEU_1088_MONOMER or MetaCyc_GJEU_1958_MONOMER or MetaCyc_GJEU_1980_MONOMER or MetaCyc_GJEU_3325_MONOMER or MetaCyc_GJEU_3552_MONOMER or MetaCyc_GJEU_3624_MONOMER or MetaCyc_GJEU_3781_MONOMER or MetaCyc_GJEU_3845_MONOMER or MetaCyc_GJEU_4013_MONOMER or MetaCyc_GJEU_4522_MONOMER or MetaCyc_GJEU_4620_MONOMER.
- H(+) + NADPH + an acetoacetyl-[acp] <=> NADP(+) + a (R)-3-hydroxybutanoyl-[acp] in the intracellular. MNXR23861_i (EC 1.1.1.100), encoded by MetaCyc_GJEU_197_MONOMER or MetaCyc_GJEU_890_MONOMER or MetaCyc_GJEU_1062_MONOMER or MetaCyc_GJEU_1088_MONOMER or MetaCyc_GJEU_1958_MONOMER or MetaCyc_GJEU_1980_MONOMER or MetaCyc_GJEU_3325_MONOMER or MetaCyc_GJEU_3552_MONOMER or MetaCyc_GJEU_3624_MONOMER or MetaCyc_GJEU_3781_MONOMER or MetaCyc_GJEU_3845_MONOMER or MetaCyc_GJEU_4013_MONOMER or MetaCyc_GJEU_4522_MONOMER or MetaCyc_GJEU_4620_MONOMER.
- H2O + a crotonyl-[acp] <=> a (R)-3-hydroxybutanoyl-[acp] in the intracellular. MNXR20006_i (EC 4.2.1.59), encoded by MetaCyc_GJEU_890_MONOMER or MetaCyc_GJEU_1088_MONOMER or MetaCyc_GJEU_1980_MONOMER or MetaCyc_GJEU_3624_MONOMER or MetaCyc_GJEU_4522_MONOMER.
- H2O + NADP(+) + indole-3-acetaldehyde <=> 2 H(+) + indole-3-acetate + NADPH in the intracellular. MNXR655_i (EC 1.2.1.5), encoded by MetaCyc_GJEU_1285_MONOMER.
- H(+) + methanol + indole-3-acetate <=> methyl indole-3-acetate + H2O in the intracellular. MNXR21002_i (EC 3.1.1.1), encoded by MetaCyc_GJEU_2742_MONOMER or MetaCyc_GJEU_3409_MONOMER or MetaCyc_GJEU_3638_MONOMER or MetaCyc_GJEU_5123_MONOMER.
- H(+) + a cis,cis-delta7,25-3-oxo-C44:2-[acp] + NADPH <=> a cis,cis-delta7,25-3-hydroxyC44:2-[acp] + NADP(+) in the intracellular. MNXR64056_i (EC 1.1.1.100), encoded by MetaCyc_GJEU_197_MONOMER or MetaCyc_GJEU_1062_MONOMER or MetaCyc_GJEU_1958_MONOMER or MetaCyc_GJEU_3325_MONOMER or MetaCyc_GJEU_3552_MONOMER or MetaCyc_GJEU_3781_MONOMER or MetaCyc_GJEU_3845_MONOMER or MetaCyc_GJEU_4013_MONOMER or MetaCyc_GJEU_4620_MONOMER.
- H(+) + a cis-delta5-3-oxo-C24:1-[acp] + NADPH <=> a cis-delta5-3-hydroxyC24:1-[acp] + NADP(+) in the intracellular. MNXR64080_i (EC 1.1.1.100), encoded by MetaCyc_GJEU_197_MONOMER or MetaCyc_GJEU_1062_MONOMER or MetaCyc_GJEU_1958_MONOMER or MetaCyc_GJEU_3325_MONOMER or MetaCyc_GJEU_3552_MONOMER or MetaCyc_GJEU_3781_MONOMER or MetaCyc_GJEU_3845_MONOMER or MetaCyc_GJEU_4013_MONOMER or MetaCyc_GJEU_4620_MONOMER.
- H(+) + NADPH + 3-oxo-eicosatrienoyl-CoA <=> NADP(+) + 3-hydroxy-eicosatrienoyl-CoA in the intracellular. MNXR62733_i (EC 1.1.1.100), encoded by MetaCyc_GJEU_197_MONOMER or MetaCyc_GJEU_1062_MONOMER or MetaCyc_GJEU_1958_MONOMER or MetaCyc_GJEU_3325_MONOMER or MetaCyc_GJEU_3552_MONOMER or MetaCyc_GJEU_3781_MONOMER or MetaCyc_GJEU_3845_MONOMER or MetaCyc_GJEU_4013_MONOMER or MetaCyc_GJEU_4620_MONOMER.
- H(+) + a cis-delta17-3-oxo-C36:1-[acp] + NADPH <=> a cis-delta17-3-hydroxyC36:1-[acp] + NADP(+) in the intracellular. MNXR64086_i (EC 1.1.1.100), encoded by MetaCyc_GJEU_197_MONOMER or MetaCyc_GJEU_1062_MONOMER or MetaCyc_GJEU_1958_MONOMER or MetaCyc_GJEU_3325_MONOMER or MetaCyc_GJEU_3552_MONOMER or MetaCyc_GJEU_3781_MONOMER or MetaCyc_GJEU_3845_MONOMER or MetaCyc_GJEU_4013_MONOMER or MetaCyc_GJEU_4620_MONOMER.
- H(+) + a cis,cis-delta15,33-3-oxo-C52:2-[acp] + NADPH <=> a cis,cis-delta15,33-3-hydroxy C52:2-[acp] + NADP(+) in the intracellular. MNXR64017_i (EC 1.1.1.100), encoded by MetaCyc_GJEU_197_MONOMER or MetaCyc_GJEU_1062_MONOMER or MetaCyc_GJEU_1958_MONOMER or MetaCyc_GJEU_3325_MONOMER or MetaCyc_GJEU_3552_MONOMER or MetaCyc_GJEU_3781_MONOMER or MetaCyc_GJEU_3845_MONOMER or MetaCyc_GJEU_4013_MONOMER or MetaCyc_GJEU_4620_MONOMER.
- H(+) + a cis,cis-delta5,23-3-oxo-C42:2-[acp] + NADPH <=> a cis,cis-delta5,23-3-hydroxyC42:2-[acp] + NADP(+) in the intracellular. MNXR64024_i (EC 1.1.1.100), encoded by MetaCyc_GJEU_197_MONOMER or MetaCyc_GJEU_1062_MONOMER or MetaCyc_GJEU_1958_MONOMER or MetaCyc_GJEU_3325_MONOMER or MetaCyc_GJEU_3552_MONOMER or MetaCyc_GJEU_3781_MONOMER or MetaCyc_GJEU_3845_MONOMER or MetaCyc_GJEU_4013_MONOMER or MetaCyc_GJEU_4620_MONOMER.
- NADPH + a 3-oxo-behenoyl-[acp] <=> NADP(+) + a (R)-3-hydroxybehenoyl-[acp] in the intracellular. MNXR24442_i (EC 1.1.1.100), encoded by MetaCyc_GJEU_197_MONOMER or MetaCyc_GJEU_1062_MONOMER or MetaCyc_GJEU_1958_MONOMER or MetaCyc_GJEU_3325_MONOMER or MetaCyc_GJEU_3552_MONOMER or MetaCyc_GJEU_3781_MONOMER or MetaCyc_GJEU_3845_MONOMER or MetaCyc_GJEU_4013_MONOMER or MetaCyc_GJEU_4620_MONOMER.
- H2O + a trans-docos-2-enoyl-[acp] <=> a (R)-3-hydroxybehenoyl-[acp] in the intracellular. MNXR24505_i (EC 4.2.1.-), no gene assigned.
- H(+) + NADPH + a 3-oxoacyl-[acp] <=> NADP(+) + a (3R)-3-hydroxyacyl-[acyl-carrier protein] in the intracellular. MNXR19616_i (EC 1.1.1.100), encoded by MetaCyc_GJEU_197_MONOMER or MetaCyc_GJEU_890_MONOMER or MetaCyc_GJEU_1062_MONOMER or MetaCyc_GJEU_1088_MONOMER or MetaCyc_GJEU_1958_MONOMER or MetaCyc_GJEU_1980_MONOMER or MetaCyc_GJEU_3325_MONOMER or MetaCyc_GJEU_3552_MONOMER or MetaCyc_GJEU_3624_MONOMER or MetaCyc_GJEU_3781_MONOMER or MetaCyc_GJEU_3845_MONOMER or MetaCyc_GJEU_4013_MONOMER or MetaCyc_GJEU_4522_MONOMER or MetaCyc_GJEU_4620_MONOMER.
- H2O + a trans-2-enoyl-[acyl-carrier protein] <=> a (3R)-3-hydroxyacyl-[acyl-carrier protein] in the intracellular. MNXR19611_i (EC 4.2.1.59), encoded by MetaCyc_GJEU_890_MONOMER or MetaCyc_GJEU_1088_MONOMER or MetaCyc_GJEU_1980_MONOMER or MetaCyc_GJEU_3624_MONOMER or MetaCyc_GJEU_4522_MONOMER.
- H(+) + a 3-oxo-pimelyl-[acp] methyl ester + NADPH <=> a 3R-hydroxypimelyl-[acp] methyl ester + NADP(+) in the intracellular. MNXR21510_i (EC 1.1.1.100), no gene assigned.
- a 3R-hydroxypimelyl-[acp] methyl ester <=> an enoylpimelyl-[acp] methyl ester + H2O in the intracellular. MNXR21511_i (EC 4.2.1.59), no gene assigned.
- H(+) + an enoylpimelyl-[acp] methyl ester + NADPH <=> a pimelyl-[acp] methyl ester + NADP(+) in the intracellular. MNXR21512_i (EC 1.3.1.10), encoded by MetaCyc_GJEU_1216_MONOMER.
- H(+) + a pimelyl-[acp] + methanol <=> a pimelyl-[acp] methyl ester + H2O in the intracellular. MNXR21513_i (EC 3.1.1.85), encoded by MetaCyc_GJEU_4112_MONOMER.
- H(+) + a cis,cis-delta7,19-3-oxo-C38:2-[acp] + NADPH <=> a cis,cis-delta7,19-3-hydroxyC38:2-[acp] + NADP(+) in the intracellular. MNXR64040_i (EC 1.1.1.100), encoded by MetaCyc_GJEU_197_MONOMER or MetaCyc_GJEU_1062_MONOMER or MetaCyc_GJEU_1958_MONOMER or MetaCyc_GJEU_3325_MONOMER or MetaCyc_GJEU_3552_MONOMER or MetaCyc_GJEU_3781_MONOMER or MetaCyc_GJEU_3845_MONOMER or MetaCyc_GJEU_4013_MONOMER or MetaCyc_GJEU_4620_MONOMER.
- 1-pyrroline-3-hydroxy-5-carboxylate + NADP(+) + 2 H2O <=> NADPH + H(+) + 4-hydroxy-L-glutamate: C5H8NO5 in the intracellular. RXN-14050, encoded by MetaCyc_GJEU_346_MONOMER.
- H(+) + a cis,cis-delta21,39-3-oxo-C58:2-[acp] + NADPH <=> a cis,cis-delta21,39-3-hydroxyC58:2-[acp] + NADP(+) in the intracellular. MNXR64074_i (EC 1.1.1.100), encoded by MetaCyc_GJEU_197_MONOMER or MetaCyc_GJEU_1062_MONOMER or MetaCyc_GJEU_1958_MONOMER or MetaCyc_GJEU_3325_MONOMER or MetaCyc_GJEU_3552_MONOMER or MetaCyc_GJEU_3781_MONOMER or MetaCyc_GJEU_3845_MONOMER or MetaCyc_GJEU_4013_MONOMER or MetaCyc_GJEU_4620_MONOMER.
- H(+) + a cis,cis-delta11,29-3-oxo-C48:2-[acp] + NADPH <=> a cis,cis-delta11,29-3-hydroxy C48:2-[acp] + NADP(+) in the intracellular. MNXR64085_i (EC 1.1.1.100), encoded by MetaCyc_GJEU_197_MONOMER or MetaCyc_GJEU_1062_MONOMER or MetaCyc_GJEU_1958_MONOMER or MetaCyc_GJEU_3325_MONOMER or MetaCyc_GJEU_3552_MONOMER or MetaCyc_GJEU_3781_MONOMER or MetaCyc_GJEU_3845_MONOMER or MetaCyc_GJEU_4013_MONOMER or MetaCyc_GJEU_4620_MONOMER.
- H(+) + a cis,cis-delta19,31-3-oxo-C50:2-[acp] + NADPH <=> a cis,cis-delta19,31-3-hydroxyC50:2-[acp] + NADP(+) in the intracellular. MNXR64091_i (EC 1.1.1.100), encoded by MetaCyc_GJEU_197_MONOMER or MetaCyc_GJEU_1062_MONOMER or MetaCyc_GJEU_1958_MONOMER or MetaCyc_GJEU_3325_MONOMER or MetaCyc_GJEU_3552_MONOMER or MetaCyc_GJEU_3781_MONOMER or MetaCyc_GJEU_3845_MONOMER or MetaCyc_GJEU_4013_MONOMER or MetaCyc_GJEU_4620_MONOMER.
- H(+) + 3alpha,12alpha-dihydroxy-7-oxo-5beta-cholanate + NADPH <=> 7-epicholate + NADP(+) in the intracellular. MNXR9994_i (EC 1.1.1.201), no gene assigned.
- H(+) + a 3-oxo-cis-Δ7-tetradecenoyl-[acp] + NADPH <=> a 3R-hydroxy cis Δ7-tetradecenoyl-[acp] + NADP(+) in the intracellular. MNXR20965_i (EC 1.1.1.100), encoded by MetaCyc_GJEU_197_MONOMER or MetaCyc_GJEU_1062_MONOMER or MetaCyc_GJEU_1958_MONOMER or MetaCyc_GJEU_3325_MONOMER or MetaCyc_GJEU_3552_MONOMER or MetaCyc_GJEU_3781_MONOMER or MetaCyc_GJEU_3845_MONOMER or MetaCyc_GJEU_4013_MONOMER or MetaCyc_GJEU_4620_MONOMER.
- a 3R-hydroxy cis Δ7-tetradecenoyl-[acp] <=> a trans-Δ3-cis-Δ7-tetradecenoyl-[acp] + H2O in the intracellular. MNXR20966_i (EC 4.2.1.59), no gene assigned.
- H(+) + a trans-Δ3-cis-Δ7-tetradecenoyl-[acp] + NADPH <=> a cis-Δ7-tetradecenoyl-[acp] + NADP(+) in the intracellular. MNXR20967_i (EC 1.3.1.10), encoded by MetaCyc_GJEU_1216_MONOMER.
- a 3-oxo-cis-Δ9-hexadecenoyl-[acp] + CO(2) + holo-[acyl-carrier protein] <=> a cis-Δ7-tetradecenoyl-[acp] + a malonyl-[acp] in the intracellular. MNXR37316_i (EC 2.3.1.41), encoded by MetaCyc_GJEU_1173_MONOMER or MetaCyc_GJEU_1174_MONOMER or MetaCyc_GJEU_1760_MONOMER.
- a cis-Δ3-decenoyl-[acp] + a malonyl-[acp] <=> a 3-oxo-cis-Δ5-dodecenoyl-[acp] + CO(2) + holo-[acyl-carrier protein] in the intracellular. MNXR37931_i, no gene assigned.
- H(+) + a 3-oxo-cis-Δ5-dodecenoyl-[acp] + NADPH <=> a 3R-hydroxy cis Δ5-dodecenoyl-[acp] + NADP(+) in the intracellular. MNXR24130_i (EC 1.1.1.100), encoded by MetaCyc_GJEU_197_MONOMER or MetaCyc_GJEU_1062_MONOMER or MetaCyc_GJEU_1958_MONOMER or MetaCyc_GJEU_3325_MONOMER or MetaCyc_GJEU_3552_MONOMER or MetaCyc_GJEU_3781_MONOMER or MetaCyc_GJEU_3845_MONOMER or MetaCyc_GJEU_4013_MONOMER or MetaCyc_GJEU_4620_MONOMER.
- a trans-Δ3-cis-Δ5-dodecenoyl-[acp] + H2O <=> a 3R-hydroxy cis Δ5-dodecenoyl-[acp] in the intracellular. MNXR24131_i (EC 4.2.1.59), no gene assigned.
- H(+) + 3alpha,7alpha-dihydroxy-12-oxo-5beta-cholanate + NADPH <=> 3alpha,7alpha,12beta-trihydroxy-5beta-cholanate + NADP(+) in the intracellular. 12beta-hydroxysteroid:NADP+ 12-oxidoreductase (EC 1.1.1.238), no gene assigned. KEGG R03495.
- H(+) + a 3-oxo-cis-vaccenoyl-[acp] + NADPH <=> a (R)-3-hydroxy-cis-vaccenoyl-[acp] + NADP(+) in the intracellular. MNXR23892_i (EC 1.1.1.100), no gene assigned.
- a (R)-3-hydroxy-cis-vaccenoyl-[acp] <=> a cis-vaccen-2-enoyl-[acp] + H2O in the intracellular. MNXR23893_i (EC 4.2.1.59), no gene assigned.
- H(+) + a cis,cis-delta13,25-3-oxo-C44:2-[acp] + NADPH <=> a cis,cis-delta13,25-3-hydroxyC44:2-[acp] + NADP(+) in the intracellular. MNXR64031_i (EC 1.1.1.100), encoded by MetaCyc_GJEU_197_MONOMER or MetaCyc_GJEU_1062_MONOMER or MetaCyc_GJEU_1958_MONOMER or MetaCyc_GJEU_3325_MONOMER or MetaCyc_GJEU_3552_MONOMER or MetaCyc_GJEU_3781_MONOMER or MetaCyc_GJEU_3845_MONOMER or MetaCyc_GJEU_4013_MONOMER or MetaCyc_GJEU_4620_MONOMER.
- H(+) + a cis-delta19-3-oxo-C38:1-[acp] + NADPH <=> a cis-delta19-3-hydroxyC38:1-[acp] + NADP(+) in the intracellular. MNXR64012_i (EC 1.1.1.100), no gene assigned.
- H(+) + a cis-delta21-3-oxo-C40:1-[acp] + NADPH <=> a cis-delta21-3-hydroxyC40:1-[acp] + NADP(+) in the intracellular. MNXR64043_i (EC 1.1.1.100), no gene assigned.
- H(+) + NADPH + a 3-oxo-palmitoyl-[acp] <=> an (R)-3-hydroxypalmitoyl-[acp] + NADP(+) in the intracellular. MNXR23882_i (EC 1.1.1.100), no gene assigned.
- H2O + a trans hexadecenoyl-[acp] <=> an (R)-3-hydroxypalmitoyl-[acp] in the intracellular. MNXR20008_i (EC 4.2.1.59), no gene assigned.
- H(+) + a cis-delta11-3-oxo-C30:1-[acp] + NADPH <=> a cis-delta11-3-hydroxyC30:1-[acp] + NADP(+) in the intracellular. MNXR64021_i (EC 1.1.1.100), no gene assigned.
- H(+) + a cis-delta9-3-oxo-C28:1-[acp] + NADPH <=> a cis-delta9-3-hydroxyC28:1-[acp] + NADP(+) in the intracellular. MNXR64035_i (EC 1.1.1.100), no gene assigned.
- H(+) + (S)-2-hydroxy-2-ethyl-3-oxobutanoate + NADPH <=> (2R,3R)-2,3-dihydroxy-3-methylpentanoate + NADP(+) in the intracellular. MNXR3146_i (EC 1.1.1.86), encoded by MetaCyc_GJEU_1399_MONOMER or MetaCyc_GJEU_1779_MONOMER.